A KEGG organism pathway
Organism: Streptomyces sp. CCM_MD2014 (Prokaryotes > Bacteria > Actinomycetota > Streptomyces) (part 5 of 9)
Projected from a reference pathway through KEGG orthologs, so not all of it need apply to this organism.

Reaction sequence 76:
(5) Adenylated molybdopterin <=> Molybdoenzyme molybdenum cofactor. Adenylated molybdopterin + Molybdate <=> Molybdoenzyme molybdenum cofactor + AMP + H2O (R09735, EC 2.10.1.1). Catalysed by molybdopterin molybdotransferase: NI25_18765, NI25_22805.

Reaction sequence 77 (genes listed for only part of it):
(1) L-Glutamate + L-Cysteine <=> gamma-L-Glutamyl-L-cysteine. ATP + L-Glutamate + L-Cysteine <=> ADP + Orthophosphate + gamma-L-Glutamyl-L-cysteine (R00894, EC 6.3.2.2). Catalysed by glutamate---cysteine ligase: NI25_03140; glutamate---cysteine ligase / carboxylate-amine ligase: NI25_34990.
(2) New starting compound: L-Histidine <=> Hercynine. L-Histidine + 3 S-Adenosyl-L-methionine + H+ <=> Hercynine + 3 S-Adenosyl-L-homocysteine (R01169, EC 2.1.1.44). Catalysed by L-histidine Nalpha-methyltransferase: NI25_03155.
(3) gamma-L-Glutamyl-L-cysteine + Hercynine <=> gamma-L-Glutamyl-S-(hercyn-2-yl)-L-cysteine S-oxide. Hercynine + gamma-L-Glutamyl-L-cysteine + Oxygen <=> gamma-L-Glutamyl-S-(hercyn-2-yl)-L-cysteine S-oxide + H2O (R11013, EC 1.14.99.50). Catalysed by gamma-glutamyl hercynylcysteine S-oxide synthase: NI25_03145.
(4) gamma-L-Glutamyl-S-(hercyn-2-yl)-L-cysteine S-oxide <=> S-(Hercyn-2-yl)-L-cysteine S-oxide. gamma-L-Glutamyl-S-(hercyn-2-yl)-L-cysteine S-oxide + H2O <=> S-(Hercyn-2-yl)-L-cysteine S-oxide + L-Glutamate (R11021, EC 3.5.1.118). Catalysed by gamma-glutamyl hercynylcysteine S-oxide hydrolase: NI25_03150.
(5) S-(Hercyn-2-yl)-L-cysteine S-oxide <=> Ergothioneine. Reaction R11023. No gene is listed for this step.

Reaction sequence 78:
(1) Chorismate <=> Prephenate (R01715, EC 5.4.99.5). Catalysed by chorismate mutase: NI25_29070; chorismate mutase: NI25_15005; chorismate mutase: NI25_30410.
(2) Prephenate <=> Phenylpyruvate. Prephenate <=> Phenylpyruvate + H2O + CO2 (R01373, EC 4.2.1.51). Catalysed by prephenate dehydratase: NI25_19565.
(3) Phenylpyruvate <=> L-Phenylalanine. L-Phenylalanine + 2-Oxoglutarate <=> Phenylpyruvate + L-Glutamate (R00694, EC 2.6.1.1, 2.6.1.9). Catalysed by aspartate aminotransferase: NI25_15810; histidinol-phosphate aminotransferase: NI25_19475, NI25_26855, NI25_28905, NI25_29915.

Reaction sequence 79 (genes listed for only part of it):
(1) Tetrahydrofolate <=> 5,10-Methylenetetrahydrofolate. 5,10-Methylenetetrahydrofolate + Glycine + H2O <=> Tetrahydrofolate + L-Serine (R00945, EC 2.1.2.1). Catalysed by glycine hydroxymethyltransferase: NI25_11880, NI25_12415, NI25_14760.
(2) 5,10-Methylenetetrahydrofolate <=> 5,10-Methenyltetrahydrofolate. 5,10-Methylenetetrahydrofolate + NADP+ <=> 5,10-Methenyltetrahydrofolate + NADPH (R01220, EC 1.5.1.5). Catalysed by methylenetetrahydrofolate dehydrogenase (NADP+) / methenyltetrahydrofolate cyclohydrolase: NI25_14835.
(3) 5,10-Methenyltetrahydrofolate <=> 10-Formyltetrahydrofolate. 5,10-Methenyltetrahydrofolate + H2O <=> 10-Formyltetrahydrofolate + H+ (R01655, EC 3.5.4.9). Catalysed by methylenetetrahydrofolate dehydrogenase (NADP+) / methenyltetrahydrofolate cyclohydrolase: NI25_14835.
(4) 10-Formyltetrahydrofolate <=> Tetrahydrofolate. Reaction R00943. No gene is listed for this step.

Reaction sequence 80 (genes listed for only part of it):
(1) L-Histidine <=> Urocanate. L-Histidine <=> Urocanate + Ammonia (R01168, EC 4.3.1.3). Catalysed by histidine ammonia-lyase: NI25_14250.
(2) Urocanate <=> 4-Imidazolone-5-propanoate. 4-Imidazolone-5-propanoate <=> Urocanate + H2O (R02914, EC 4.2.1.49). Catalysed by urocanate hydratase: NI25_23415.
(3) 4-Imidazolone-5-propanoate <=> N-Formimino-L-glutamate. 4-Imidazolone-5-propanoate + H2O <=> N-Formimino-L-glutamate (R02288, EC 3.5.2.7). Catalysed by imidazolonepropionase: NI25_23430.
(4) N-Formimino-L-glutamate <=> N-Formyl-L-glutamate. Reaction R02286. No gene is listed for this step.
(5) N-Formyl-L-glutamate <=> L-Glutamate. Reaction R00525. No gene is listed for this step.

Reaction sequence 81:
(1) Propanoyl-CoA <=> (S)-Methylmalonyl-CoA. ATP + Propanoyl-CoA + HCO3- <=> ADP + Orthophosphate + (S)-Methylmalonyl-CoA (R01859, EC 6.4.1.3). Catalysed by acetyl-CoA/propionyl-CoA/long-chain acyl-CoA carboxylase, biotin carboxylase, biotin carboxyl carrier protein: NI25_14300, NI25_18935; propionyl-CoA/long-chain acyl-CoA carboxylase carboxyl transferase subunit: NI25_14280; acyl-CoA carboxylase epsilon subunit: NI25_14285.
(2) (S)-Methylmalonyl-CoA <=> (R)-Methylmalonyl-CoA. (R)-Methylmalonyl-CoA <=> (S)-Methylmalonyl-CoA (R02765, EC 5.1.99.1). Catalysed by methylmalonyl-CoA/ethylmalonyl-CoA epimerase: NI25_12245.
(3) (R)-Methylmalonyl-CoA <=> Succinyl-CoA (R00833, EC 5.4.99.2). Catalysed by methylmalonyl-CoA mutase, N-terminal domain: NI25_14605.

Reaction sequence 82 (genes listed for only part of it):
(1) Pyruvate <=> (R)-2-Methylmalate. Reaction R07399. No gene is listed for this step.
(2) (R)-2-Methylmalate <=> 2-Methylmaleate. (R)-2-Methylmalate <=> 2-Methylmaleate + H2O (R03896, EC 4.2.1.35). Catalysed by 3-isopropylmalate/(R)-2-methylmalate dehydratase large subunit: NI25_11430; 3-isopropylmalate/(R)-2-methylmalate dehydratase small subunit: NI25_11425.
(3) 2-Methylmaleate <=> D-erythro-3-Methylmalate. 2-Methylmaleate + H2O <=> D-erythro-3-Methylmalate (R03898, EC 4.2.1.35). Catalysed by 3-isopropylmalate/(R)-2-methylmalate dehydratase large subunit: NI25_11430; 3-isopropylmalate/(R)-2-methylmalate dehydratase small subunit: NI25_11425.
(4) D-erythro-3-Methylmalate <=> 2-Oxobutanoate. 2-Oxobutanoate + CO2 + NADH + H+ <=> D-erythro-3-Methylmalate + NAD+ (R00994, EC 1.1.1.85). Catalysed by 3-isopropylmalate dehydrogenase: NI25_11610.

Reaction sequence 83 (genes listed for only part of it):
(1) D-Glucose 1-phosphate <=> dTDP-glucose. dTTP + D-Glucose 1-phosphate <=> Diphosphate + dTDP-glucose (R02328, EC 2.7.7.24). Catalysed by glucose-1-phosphate thymidylyltransferase: NI25_08065.
(2) dTDP-glucose <=> dTDP-4-oxo-6-deoxy-D-glucose. dTDP-glucose <=> dTDP-4-oxo-6-deoxy-D-glucose + H2O (R06513, EC 4.2.1.46). Catalysed by dTDP-glucose 4,6-dehydratase: NI25_02400, NI25_08070, NI25_08485, NI25_35165.
(3) dTDP-4-oxo-6-deoxy-D-glucose <=> dTDP-4-dehydro-beta-L-rhamnose (R06514, EC 5.1.3.13). Catalysed by dTDP-4-dehydrorhamnose 3,5-epimerase: NI25_00730.
(4) dTDP-4-dehydro-beta-L-rhamnose <=> dTDP-L-rhamnose. Reaction R02777. No gene is listed for this step.

Reaction sequence 84 (genes listed for only part of it):
(1) 5-(2-Hydroxyethyl)-4-methylthiazole <=> 4-Methyl-5-(2-phosphooxyethyl)thiazole. Reaction R04448. No gene is listed for this step.
(2) New starting compound: 4-Amino-5-hydroxymethyl-2-methylpyrimidine <=> 4-Amino-2-methyl-5-(phosphooxymethyl)pyrimidine. ATP + 4-Amino-5-hydroxymethyl-2-methylpyrimidine <=> ADP + 4-Amino-2-methyl-5-(phosphooxymethyl)pyrimidine (R03471, EC 2.7.1.49). Catalysed by hydroxymethylpyrimidine/phosphomethylpyrimidine kinase: NI25_11375.
(3) 4-Amino-2-methyl-5-(phosphooxymethyl)pyrimidine <=> 4-Amino-5-hydroxymethyl-2-methylpyrimidine diphosphate. Reaction R04509 (NI25_11375), as in step 7 of reaction sequence 67.
(4) 4-Amino-5-hydroxymethyl-2-methylpyrimidine diphosphate + 4-Methyl-5-(2-phosphooxyethyl)thiazole <=> Thiamin monophosphate. 4-Amino-5-hydroxymethyl-2-methylpyrimidine diphosphate + 4-Methyl-5-(2-phosphooxyethyl)thiazole <=> Diphosphate + Thiamin monophosphate (R03223, EC 2.5.1.3). Catalysed by thiamine-phosphate pyrophosphorylase: NI25_28655.

Reaction sequence 85 (genes listed for only part of it):
(1) L-Arginine <=> Agmatine. L-Arginine <=> Agmatine + CO2 (R00566, EC 4.1.1.19). Catalysed by arginine decarboxylase: NI25_34415; arginine decarboxylase: NI25_34885.
(2) Agmatine <=> Putrescine. Reaction R01157. No gene is listed for this step.
(3) New starting compound: S-Adenosyl-L-methionine <=> S-Adenosylmethioninamine. Reaction R00178. No gene is listed for this step.
(4) S-Adenosylmethioninamine + Putrescine <=> Spermidine. S-Adenosylmethioninamine + Putrescine <=> 5'-Methylthioadenosine + Spermidine (R01920, EC 2.5.1.16). Catalysed by spermidine synthase: NI25_17945.

Reaction sequence 86 (genes listed for only part of it):
(1) Toluene <=> Benzyl alcohol. Reaction R02550. No gene is listed for this step.
(2) Benzyl alcohol <=> Benzaldehyde. Benzyl alcohol + NAD+ <=> Benzaldehyde + NADH + H+ (R01763, EC 1.1.1.90). Catalysed by aryl-alcohol dehydrogenase: NI25_06185.
(3) Benzaldehyde <=> Benzoate. Benzaldehyde + NAD+ + H2O <=> Benzoate + NADH + H+ (R01419, EC 1.2.1.28). Catalysed by benzaldehyde dehydrogenase (NAD): NI25_35465.

Reaction sequence 87:
(1) Starch <=> D-Glucose 1-phosphate. Starch + Orthophosphate <=> Amylose + D-Glucose 1-phosphate (R02111, EC 2.4.1.1). Catalysed by glycogen phosphorylase: NI25_12005; 4-alpha-glucanotransferase: NI25_25710.
(2) D-Glucose 1-phosphate <=> D-Glucose 6-phosphate (R08639, EC 5.4.2.2). Catalysed by phosphoglucomutase: NI25_35495.

Reaction sequence 88 (genes listed for only part of it):
(1) Sedoheptulose 7-phosphate <=> D-glycero-alpha-D-manno-Heptose 7-phosphate (R09769, EC 5.3.1.28). Catalysed by D-sedoheptulose 7-phosphate isomerase: NI25_08450.
(2) D-glycero-alpha-D-manno-Heptose 7-phosphate <=> D-glycero-alpha-D-manno-Heptose 1,7-bisphosphate. Reaction R09770. No gene is listed for this step.
(3) D-glycero-alpha-D-manno-Heptose 1,7-bisphosphate <=> D-glycero-alpha-D-manno-Heptose 1-phosphate. D-glycero-alpha-D-manno-Heptose 1,7-bisphosphate + H2O <=> D-glycero-alpha-D-manno-Heptose 1-phosphate + Orthophosphate (R09771, EC 3.1.3.83). Catalysed by D-glycero-D-manno-heptose 1,7-bisphosphate phosphatase: NI25_08470.
(4) D-glycero-alpha-D-manno-Heptose 1-phosphate <=> GDP-D-glycero-alpha-D-manno-heptose. Reaction R09772. No gene is listed for this step.

Reaction sequence 89 (genes listed for only part of it):
(1) Lycopene <=> gamma-Carotene (R05341, EC 5.5.1.19). Catalysed by lycopene beta-cyclase: NI25_03610, NI25_35270.
(2) gamma-Carotene <=> beta-Carotene (R03824, EC 5.5.1.19). Catalysed by lycopene beta-cyclase: NI25_03610, NI25_35270.
(3) beta-Carotene => beta-Cryptoxanthin. Reaction R07558. No gene is listed for this step.
(4) beta-Cryptoxanthin => Zeaxanthin. Reaction R07559. No gene is listed for this step.

Further reactions:
  Acetoacetyl-[acp] <=> (3R)-3-Hydroxybutanoyl-[acyl-carrier protein]. (3R)-3-Hydroxybutanoyl-[acyl-carrier protein] + NADP+ <=> Acetoacetyl-[acp] + NADPH + H+ (R04533, EC 1.1.1.100). Catalysed by 3-oxoacyl-[acyl-carrier protein] reductase: NI25_08145, NI25_12985, NI25_15500, fabG (NI25_16375), NI25_30050, NI25_30135, NI25_32465.
  Butyryl-[acp] + Malonyl-[acyl-carrier protein] <=> 3-Oxohexanoyl-[acp]. Butyryl-[acp] + Malonyl-[acyl-carrier protein] <=> 3-Oxohexanoyl-[acp] + CO2 + Acyl-carrier protein (R04952, EC 2.3.1.179). Catalysed by 3-oxoacyl-[acyl-carrier-protein] synthase II: NI25_01295, NI25_27140.
  3-Oxohexanoyl-[acp] <=> (3R)-3-Hydroxyhexanoyl-[acyl-carrier protein]. (3R)-3-Hydroxyhexanoyl-[acyl-carrier protein] + NADP+ <=> 3-Oxohexanoyl-[acp] + NADPH + H+ (R04953, EC 1.1.1.100). Catalysed by 3-oxoacyl-[acyl-carrier protein] reductase: NI25_08145, NI25_12985, NI25_15500, fabG, NI25_30050, NI25_30135, NI25_32465.
  Hexanoyl-[acp] + Malonyl-[acyl-carrier protein] <=> 3-Oxooctanoyl-[acp]. Hexanoyl-[acp] + Malonyl-[acyl-carrier protein] <=> 3-Oxooctanoyl-[acp] + CO2 + Acyl-carrier protein (R04957, EC 2.3.1.179). Catalysed by 3-oxoacyl-[acyl-carrier-protein] synthase II: NI25_01295, NI25_27140.
  3-Oxooctanoyl-[acp] <=> (3R)-3-Hydroxyoctanoyl-[acyl-carrier protein]. (3R)-3-Hydroxyoctanoyl-[acyl-carrier protein] + NADP+ <=> 3-Oxooctanoyl-[acp] + NADPH + H+ (R04536, EC 1.1.1.100). Catalysed by 3-oxoacyl-[acyl-carrier protein] reductase: NI25_08145, NI25_12985, NI25_15500, fabG, NI25_30050, NI25_30135, NI25_32465.
  Octanoyl-[acp] + Malonyl-[acyl-carrier protein] <=> 3-Oxodecanoyl-[acp]. Octanoyl-[acp] + Malonyl-[acyl-carrier protein] <=> 3-Oxodecanoyl-[acp] + CO2 + Acyl-carrier protein (R04960, EC 2.3.1.179). Catalysed by 3-oxoacyl-[acyl-carrier-protein] synthase II: NI25_01295, NI25_27140.
  3-Oxodecanoyl-[acp] <=> (3R)-3-Hydroxydecanoyl-[acyl-carrier protein]. (3R)-3-Hydroxydecanoyl-[acyl-carrier protein] + NADP+ <=> 3-Oxodecanoyl-[acp] + NADPH (R04534, EC 1.1.1.100). Catalysed by 3-oxoacyl-[acyl-carrier protein] reductase: NI25_08145, NI25_12985, NI25_15500, fabG, NI25_30050, NI25_30135, NI25_32465.
  Decanoyl-[acp] + Malonyl-[acyl-carrier protein] <=> 3-Oxododecanoyl-[acp]. Decanoyl-[acp] + Malonyl-[acyl-carrier protein] <=> 3-Oxododecanoyl-[acp] + CO2 + Acyl-carrier protein (R04963, EC 2.3.1.179). Catalysed by 3-oxoacyl-[acyl-carrier-protein] synthase II: NI25_01295, NI25_27140.
  3-Oxododecanoyl-[acp] <=> (3R)-3-Hydroxydodecanoyl-[acyl-carrier protein]. (3R)-3-Hydroxydodecanoyl-[acyl-carrier protein] + NADP+ <=> 3-Oxododecanoyl-[acp] + NADPH + H+ (R04964, EC 1.1.1.100). Catalysed by 3-oxoacyl-[acyl-carrier protein] reductase: NI25_08145, NI25_12985, NI25_15500, fabG, NI25_30050, NI25_30135, NI25_32465.
  Dodecanoyl-[acyl-carrier protein] + Malonyl-[acyl-carrier protein] <=> 3-Oxotetradecanoyl-[acp]. Dodecanoyl-[acyl-carrier protein] + Malonyl-[acyl-carrier protein] <=> 3-Oxotetradecanoyl-[acp] + CO2 + Acyl-carrier protein (R04726, EC 2.3.1.179). Catalysed by 3-oxoacyl-[acyl-carrier-protein] synthase II: NI25_01295, NI25_27140.
  3-Oxotetradecanoyl-[acp] <=> (3R)-3-Hydroxytetradecanoyl-[acyl-carrier protein]. (3R)-3-Hydroxytetradecanoyl-[acyl-carrier protein] + NADP+ <=> 3-Oxotetradecanoyl-[acp] + NADPH + H+ (R04566, EC 1.1.1.100). Catalysed by 3-oxoacyl-[acyl-carrier protein] reductase: NI25_08145, NI25_12985, NI25_15500, fabG, NI25_30050, NI25_30135, NI25_32465.
  Tetradecanoyl-[acp] + Malonyl-[acyl-carrier protein] <=> 3-Oxohexadecanoyl-[acp]. Tetradecanoyl-[acp] + Malonyl-[acyl-carrier protein] <=> 3-Oxohexadecanoyl-[acp] + CO2 + Acyl-carrier protein (R04968, EC 2.3.1.179). Catalysed by 3-oxoacyl-[acyl-carrier-protein] synthase II: NI25_01295, NI25_27140.
  3-Oxohexadecanoyl-[acp] <=> (3R)-3-Hydroxypalmitoyl-[acyl-carrier protein]. (3R)-3-Hydroxypalmitoyl-[acyl-carrier protein] + NADP+ <=> 3-Oxohexadecanoyl-[acp] + NADPH + H+ (R04543, EC 1.1.1.100). Catalysed by 3-oxoacyl-[acyl-carrier protein] reductase: NI25_08145, NI25_12985, NI25_15500, fabG, NI25_30050, NI25_30135, NI25_32465.
  (25R)-3alpha,7alpha,12alpha-Trihydroxy-5beta-cholestan-26-oyl-CoA <=> (25S)-3alpha,7alpha,12alpha-Trihydroxy-5beta-cholestan-26-oyl-CoA (R08734, EC 5.1.99.4). Catalysed by alpha-methylacyl-CoA racemase: NI25_04765.
  (25R)-3alpha,7alpha-Dihydroxy-5beta-cholestanoyl-CoA <=> (25S)-3alpha,7alpha-Dihydroxy-5beta-cholestanoyl-CoA (R08739, EC 5.1.99.4). Catalysed by alpha-methylacyl-CoA racemase: NI25_04765.
  3-Oxopropanoate <=> 3-Hydroxypropanoate. 3-Hydroxypropanoate + NADP+ <=> 3-Oxopropanoate + NADPH + H+ (R09289, EC 1.1.1.-). Catalysed by 3-hydroxypropanoate dehydrogenase: NI25_13770.
  3-Hydroxypropionyl-CoA <=> Propenoyl-CoA. 3-Hydroxypropionyl-CoA <=> Propenoyl-CoA + H2O (R03045, EC 4.2.1.17). Catalysed by enoyl-CoA hydratase: NI25_11930; 3-hydroxyacyl-CoA dehydrogenase / enoyl-CoA hydratase / 3-hydroxybutyryl-CoA epimerase: NI25_04755.
  Malonyl-CoA <=> 3,5,7,9,11,13,15-Heptaoxo-hexadecanoyl-[acp]. 8 Malonyl-CoA + Acyl-carrier protein <=> 3,5,7,9,11,13,15-Heptaoxo-hexadecanoyl-[acp] + 8 CO2 + 8 CoA (R09258, EC 2.3.1.-). Catalysed by minimal PKS ketosynthase (KS/KS alpha): NI25_18955; minimal PKS chain-length factor (CLF/KS beta): NI25_18960; minimal PKS acyl carrier protein: NI25_18965.
  3,5,7,9,11,13,15-Heptaoxo-hexadecanoyl-[acp] <=> 7,9,12-Octaketide intermediate 1 (R09259). Catalysed by minimal PKS ketosynthase (KS/KS alpha): NI25_18955; minimal PKS chain-length factor (CLF/KS beta): NI25_18960; minimal PKS acyl carrier protein: NI25_18965.
  7,9,12-Octaketide intermediate 1 <=> 7,9,12-Octaketide intermediate 2. 7,9,12-Octaketide intermediate 1 + NADPH + H+ <=> 7,9,12-Octaketide intermediate 2 + NADP+ (R09262, EC 1.1.1.-). Catalysed by ketoreductase: NI25_18970.
  7,9,12-Octaketide intermediate 2 <=> 7,9,12-Octaketide intermediate 3. 7,9,12-Octaketide intermediate 2 <=> 7,9,12-Octaketide intermediate 3 + 2 H2O (R09265, EC 4.2.1.-). Catalysed by aromatase: NI25_18975.
  Malonamoyl-[acyl-carrier protein] + Malonyl-CoA <=> 18-Carbamoyl-3,5,7,9,11,13,15,17-octaoxooctadecanoyl-[acp]. Malonamoyl-[acyl-carrier protein] + 8 Malonyl-CoA <=> 18-Carbamoyl-3,5,7,9,11,13,15,17-octaoxooctadecanoyl-[acp] + 8 CO2 + 8 CoA (R11516, EC 2.3.1.260). Catalysed by minimal PKS ketosynthase (KS/KS alpha): NI25_18955; minimal PKS chain-length factor (CLF/KS beta): NI25_18960; minimal PKS acyl carrier protein: NI25_18965.
  18-Carbamoyl-3,5,7,9,11,13,15,17-octaoxooctadecanoyl-[acp] <=> C-9 Reduced nonaketamide. 18-Carbamoyl-3,5,7,9,11,13,15,17-octaoxooctadecanoyl-[acp] + NADPH + H+ <=> C-9 Reduced nonaketamide + NADP+ (R06642, EC 1.1.1.-). Catalysed by ketoreductase: NI25_18970.
  Malonyl-CoA <=> 3,5,7,9,11,13,15,17,19-Nonaoxo-eicosanoyl-[acp]. 10 Malonyl-CoA + Acyl-carrier protein <=> 3,5,7,9,11,13,15,17,19-Nonaoxo-eicosanoyl-[acp] + 10 CO2 + 10 CoA (R06643, EC 2.3.1.235, 2.3.1.-). Catalysed by minimal PKS ketosynthase (KS/KS alpha): NI25_18955; minimal PKS chain-length factor (CLF/KS beta): NI25_18960; minimal PKS acyl carrier protein: NI25_18965.
  7,9,12-Decaketide intermediate 1 <=> 7,9,12-Decaketide intermediate 2. 7,9,12-Decaketide intermediate 1 + NADPH + H+ <=> 7,9,12-Decaketide intermediate 2 + NADP+ (R09263, EC 1.1.1.-). Catalysed by ketoreductase: NI25_18970.
  Long-chain trans-2-enoyl-[acyl-carrier protein] => Long-chain acyl-[acyl-carrier protein]. Long-chain acyl-[acyl-carrier protein] + NAD+ <=> Long-chain trans-2-enoyl-[acyl-carrier protein] + NADH + H+ (R13261, EC 1.3.1.118). Catalysed by meromycolic acid enoyl-[acyl-carrier protein] reductase: NI25_30140.
  Very-long-chain trans-2-enoyl-[acyl-carrier protein] => Very-long-chain acyl-[acyl-carrier protein]. Very-long-chain acyl-[acyl-carrier protein] + NAD+ <=> Very-long-chain trans-2-enoyl-[acyl-carrier protein] + NADH + H+ (R13265, EC 1.3.1.118). Catalysed by meromycolic acid enoyl-[acyl-carrier protein] reductase: NI25_30140.
  Ultra-long-chain mono-unsaturated trans-2-enoyl-[acyl-carrier protein] <=> Ultra-long-chain mono-unsaturated acyl-[acyl-carrier protein]. Ultra-long-chain mono-unsaturated acyl-[acyl-carrier protein] + NAD+ <=> Ultra-long-chain mono-unsaturated trans-2-enoyl-[acyl-carrier protein] + NADH + H+ (R13269, EC 1.3.1.118). Catalysed by meromycolic acid enoyl-[acyl-carrier protein] reductase: NI25_30140.
  Ultra-long-chain di-unsaturated trans-2-enoyl-[acyl-carrier protein] <=> Ultra-long-chain di-unsaturated acyl-[acyl-carrier protein]. Ultra-long-chain di-unsaturated acyl-[acyl-carrier protein] + NAD+ <=> Ultra-long-chain di-unsaturated trans-2-enoyl-[acyl-carrier protein] + NADH + H+ (R13273, EC 1.3.1.118). Catalysed by meromycolic acid enoyl-[acyl-carrier protein] reductase: NI25_30140.
  2-Hydroxymuconate <=> gamma-Oxalocrotonate (R03966, EC 5.3.2.6). Catalysed by 4-oxalocrotonate tautomerase: NI25_15495.
  Acetaldehyde <=> Acetyl-CoA. Acetaldehyde + CoA + NAD+ <=> Acetyl-CoA + NADH + H+ (R00228, EC 1.2.1.10). Catalysed by acetaldehyde dehydrogenase / alcohol dehydrogenase: NI25_03730.
  2-Hydroxy-5-methyl-cis,cis-muconate <=> 2-Oxo-5-methyl-cis-muconate (R05389, EC 5.3.2.6). Catalysed by 4-oxalocrotonate tautomerase: NI25_15495.
  3-Oxo-OPC8-CoA <=> OPC6-CoA. OPC6-CoA + Acetyl-CoA <=> CoA + 3-Oxo-OPC8-CoA (R07891, EC 2.3.1.16). Catalysed by acetyl-CoA acyltransferase: NI25_09245.
  3-Oxo-OPC6-CoA <=> OPC4-CoA. OPC4-CoA + Acetyl-CoA <=> CoA + 3-Oxo-OPC6-CoA (R07895, EC 2.3.1.16). Catalysed by acetyl-CoA acyltransferase: NI25_09245.
  3-Oxo-OPC4-CoA <=> (+)-7-Isojasmonic acid CoA. (+)-7-Isojasmonic acid CoA + Acetyl-CoA <=> CoA + 3-Oxo-OPC4-CoA (R07899, EC 2.3.1.16). Catalysed by acetyl-CoA acyltransferase: NI25_09245.
  (2S)-Ethylmalonyl-CoA <=> (2R)-Ethylmalonyl-CoA (R09979, EC 5.1.99.1). Catalysed by methylmalonyl-CoA/ethylmalonyl-CoA epimerase: NI25_12245.
  (2R)-Ethylmalonyl-CoA <=> (2S)-Methylsuccinyl-CoA (R09292, EC 5.4.99.63). Catalysed by ethylmalonyl-CoA mutase: NI25_06040.
  2-Oxoglutarate <=> L-Glutamate. L-Glutamate + NADP+ + H2O <=> 2-Oxoglutarate + Ammonia + NADPH + H+ (R00248, EC 1.4.1.13, 1.4.1.4). Catalysed by glutamate dehydrogenase (NADP+): NI25_15490; glutamate synthase (NADPH) large chain: NI25_29035; glutamate synthase (NADPH) small chain: gltD (NI25_29040).
  D-Erythrose 4-phosphate + Glycerone phosphate <=> Sedoheptulose 1,7-bisphosphate. Sedoheptulose 1,7-bisphosphate <=> Glycerone phosphate + D-Erythrose 4-phosphate (R01829, EC 4.1.2.13). Catalysed by fructose-bisphosphate aldolase, class II: NI25_17915, NI25_33965.
  5'-Methylthioadenosine <=> S-Methyl-5-thio-D-ribose 1-phosphate. 5'-Methylthioadenosine + Orthophosphate <=> Adenine + S-Methyl-5-thio-D-ribose 1-phosphate (R01402, EC 2.4.2.28). Catalysed by 5'-methylthioadenosine phosphorylase: NI25_22775; purine-nucleoside/S-methyl-5'-thioadenosine phosphorylase / adenosine deaminase: NI25_28770.
  S-Methyl-5-thio-D-ribose 1-phosphate <=> S-Methyl-5-thio-D-ribulose 1-phosphate (R04420, EC 5.3.1.23). Catalysed by methylthioribose-1-phosphate isomerase: NI25_23735.
  trans-Anhydromevalonate 5-phosphate <=> Isopentenyl phosphate. trans-Anhydromevalonate 5-phosphate <=> Isopentenyl phosphate + CO2 (R12895, EC 4.1.1.126). Catalysed by flavin prenyltransferase: NI25_16420.
  Dolichyl phosphate D-mannose + [Protein]-L-serine <=> (Man)1 (Ser/Thr)1. Dolichyl phosphate D-mannose + [Protein]-L-serine <=> Dolichyl phosphate + G13027 (R07620, EC 2.4.1.109). Catalysed by dolichyl-phosphate-mannose-protein mannosyltransferase: NI25_23030.
  L-2-Aminoadipate <=> 2-Oxoadipate. L-2-Aminoadipate + 2-Oxoglutarate <=> 2-Oxoadipate + L-Glutamate (R01939, EC 2.6.1.39). Catalysed by 2-aminoadipate transaminase: NI25_16680.
  D-Glycerate <=> 2-Phospho-D-glycerate. D-Glycerate + ATP <=> 2-Phospho-D-glycerate + ADP (R08572, EC 2.7.1.165). Catalysed by glycerate 2-kinase: NI25_06070, NI25_28450.
  Pretetramid <=> 6-Methylpretetramide. S-Adenosyl-L-methionine + Pretetramid <=> S-Adenosyl-L-homocysteine + 6-Methylpretetramide (R09189, EC 2.1.1.-). Catalysed by C-methyltransferase: NI25_35540.
  2-Phosphoglycolate <=> Glycolate. 2-Phosphoglycolate + H2O <=> Glycolate + Orthophosphate (R01334, EC 3.1.3.18). Catalysed by phosphoglycolate phosphatase: NI25_21930.
  Glycolate + Oxygen <=> Glyoxylate + Hydrogen peroxide (R00475, EC 1.1.3.15). Catalysed by glycolate dehydrogenase FAD-linked subunit: NI25_24135.
  Glyoxylate + L-Glutamate <=> 2-Oxoglutarate + Glycine. Glycine + 2-Oxoglutarate <=> Glyoxylate + L-Glutamate (R00372, EC 2.6.1.-). Catalysed by 2-aminoadipate transaminase: NI25_16680.
  Glyoxylate <=> Glycine. L-Alanine + Glyoxylate <=> Pyruvate + Glycine (R00369, EC 2.6.1.-). Catalysed by 2-aminoadipate transaminase: NI25_16680.
  Malonyl-[acp] methyl ester <=> 3-Ketoglutaryl-[acp] methyl ester. Malonyl-[acp] methyl ester + Malonyl-[acyl-carrier protein] <=> 3-Ketoglutaryl-[acp] methyl ester + CO2 + Acyl-carrier protein (R10115, EC 2.3.1.179). Catalysed by 3-oxoacyl-[acyl-carrier-protein] synthase II: NI25_01295, NI25_27140.
  3-Ketoglutaryl-[acp] methyl ester <=> 3-Hydroxyglutaryl-[acp] methyl ester. 3-Ketoglutaryl-[acp] methyl ester + NADPH + H+ <=> 3-Hydroxyglutaryl-[acp] methyl ester + NADP+ (R10116, EC 1.1.1.100). Catalysed by 3-oxoacyl-[acyl-carrier protein] reductase: NI25_08145, NI25_12985, NI25_15500, fabG, NI25_30050, NI25_30135, NI25_32465.
  Glutaryl-[acp] methyl ester <=> 3-Ketopimeloyl-[acp] methyl ester. Glutaryl-[acp] methyl ester + Malonyl-[acyl-carrier protein] <=> 3-Ketopimeloyl-[acp] methyl ester + CO2 + Acyl-carrier protein (R10119, EC 2.3.1.179). Catalysed by 3-oxoacyl-[acyl-carrier-protein] synthase II: NI25_01295, NI25_27140.
  3-Ketopimeloyl-[acp] methyl ester <=> 3-Hydroxypimeloyl-[acp] methyl ester. 3-Ketopimeloyl-[acp] methyl ester + NADPH + H+ <=> 3-Hydroxypimeloyl-[acp] methyl ester + NADP+ (R10120, EC 1.1.1.100). Catalysed by 3-oxoacyl-[acyl-carrier protein] reductase: NI25_08145, NI25_12985, NI25_15500, fabG, NI25_30050, NI25_30135, NI25_32465.
  4-Methoxy-2,2'-bipyrrole-5-carbaldehyde + 2-Methyl-3-n-amyl-pyrrole <=> Prodigiosin. 4-Methoxy-2,2'-bipyrrole-5-carbaldehyde + 2-Methyl-3-n-amyl-pyrrole + ATP <=> Prodigiosin + ADP + Orthophosphate (R11662). Catalysed by prodigiosin/undecylprodigiosin synthetase: NI25_09750.
  D-Ribulose 1-phosphate <=> Glycerone phosphate. D-Ribulose 1-phosphate <=> Glycerone phosphate + Glycolaldehyde (R12696, EC 4.1.2.17). Catalysed by L-fuculose-phosphate aldolase: NI25_29990.
  Demethylmenaquinol <=> Menaquinol. Demethylmenaquinol + S-Adenosyl-L-methionine <=> Menaquinol + S-Adenosyl-L-homocysteine (R09736, EC 2.1.1.163). Catalysed by demethylmenaquinone methyltransferase / 2-methoxy-6-polyprenyl-1,4-benzoquinol methylase: NI25_16295.
  4-Hydroxybenzoate + all-trans-Polyprenyl diphosphate <=> 4-Hydroxy-3-polyprenylbenzoate. all-trans-Polyprenyl diphosphate + 4-Hydroxybenzoate <=> 4-Hydroxy-3-polyprenylbenzoate + Diphosphate (R05000, EC 2.5.1.39). Catalysed by 4-hydroxybenzoate polyprenyltransferase: ubiA (NI25_16425).
  4-Hydroxy-3-polyprenylbenzoate <=> 2-Polyprenylphenol. 2-Polyprenylphenol + CO2 <=> 4-Hydroxy-3-polyprenylbenzoate (R04985, EC 4.1.1.98). Catalysed by 4-hydroxy-3-polyprenylbenzoate decarboxylase: NI25_16430; flavin prenyltransferase: NI25_16420.
  2-Methoxy-6-all-trans-polyprenyl-1,4-benzoquinol <=> 5-Methoxy-2-methyl-3-(all-trans-polyprenyl)benzene-1,4-diol. S-Adenosyl-L-methionine + 2-Methoxy-6-all-trans-polyprenyl-1,4-benzoquinol <=> S-Adenosyl-L-homocysteine + 5-Methoxy-2-methyl-3-(all-trans-polyprenyl)benzene-1,4-diol (R09737, EC 2.1.1.201). Catalysed by demethylmenaquinone methyltransferase / 2-methoxy-6-polyprenyl-1,4-benzoquinol methylase: NI25_16295.
  UDP-glucose <=> UDP-glucuronate. UDP-glucose + H2O + 2 NAD+ <=> UDP-glucuronate + 2 NADH + 2 H+ (R00286, EC 1.1.1.22). Catalysed by UDPglucose 6-dehydrogenase: NI25_23525.
  D-Xylulose <=> D-Xylulose 5-phosphate. ATP + D-Xylulose <=> ADP + D-Xylulose 5-phosphate (R01639, EC 2.7.1.17). Catalysed by xylulokinase: NI25_02895, NI25_26680, NI25_33355.
  trans-Cinnamate <=> cis-3-(3-Carboxyethenyl)-3,5-cyclohexadiene-1,2-diol. trans-Cinnamate + Oxygen + NADH + H+ <=> cis-3-(3-Carboxyethenyl)-3,5-cyclohexadiene-1,2-diol + NAD+ (R06783, EC 1.14.12.19). Catalysed by 3-phenylpropionate/trans-cinnamate dioxygenase ferredoxin reductase component: NI25_26655, NI25_28645, NI25_36285; 3-phenylpropionate/trans-cinnamate dioxygenase ferredoxin component: NI25_29580.
  trans-3-Hydroxycinnamate <=> trans-2,3-Dihydroxycinnamate. trans-3-Hydroxycinnamate + Oxygen + NADH + H+ <=> trans-2,3-Dihydroxycinnamate + H2O + NAD+ (R06787, EC 1.14.13.127). Catalysed by 3-(3-hydroxy-phenyl)propionate hydroxylase: NI25_10355.
  Tetracycline <=> Chlortetracycline. Tetracycline + FADH2 + Cl- + Oxygen + H+ <=> Chlortetracycline + FAD + 2 H2O (R11478, EC 1.14.19.49). Catalysed by tetracycline 7-halogenase / FADH2 O2-dependent halogenase: NI25_18925, NI25_32825.
  3,4-Dihydroxy-L-phenylalanine <=> 4,5-seco-Dopa. 3,4-Dihydroxy-L-phenylalanine + Oxygen <=> 4,5-seco-Dopa (R08836, EC 1.13.11.-). Catalysed by 4,5-DOPA dioxygenase extradiol: NI25_22700.
  (Z)-But-2-ene-1,2,3-tricarboxylate <=> (2S,3R)-3-Hydroxybutane-1,2,3-tricarboxylate. (2S,3R)-3-Hydroxybutane-1,2,3-tricarboxylate <=> (Z)-But-2-ene-1,2,3-tricarboxylate + H2O (R04425, EC 4.2.1.99). Catalysed by aconitate hydratase A / 2-methylisocitrate dehydratase: acnA.
  Oxaloacetate <=> L-Aspartate. L-Aspartate + 2-Oxoglutarate <=> Oxaloacetate + L-Glutamate (R00355, EC 2.6.1.1). Catalysed by aspartate aminotransferase: NI25_15810.
  Pyruvate <=> L-Alanine. L-Alanine + 2-Oxoglutarate <=> Pyruvate + L-Glutamate (R00258, EC 2.6.1.2). Catalysed by alanine-synthesizing transaminase: NI25_08255, NI25_14015.
  Anthraniloyl-CoA <=> 2-Methylquinolin-4-ol. Anthraniloyl-CoA + 2 Malonyl-CoA <=> 2-Methylquinolin-4-ol + 3 CO2 + 3 CoA (R12049, EC 2.3.1.-). Catalysed by acyl carrier protein: NI25_01300, NI25_11210, NI25_27145.
  Indoleglycerol phosphate <=> Indole. Indoleglycerol phosphate <=> Indole + D-Glyceraldehyde 3-phosphate (R02340, EC 4.2.1.20). Catalysed by tryptophan synthase alpha chain: NI25_28985; tryptophan synthase beta chain: NI25_28980.
  Acetate <=> Acetyl-CoA. ATP + Acetate + CoA <=> AMP + Diphosphate + Acetyl-CoA (R00235, EC 6.2.1.1). Catalysed by acetyl-CoA synthetase: NI25_08355, NI25_17425.
  2-Amino-3-carboxymuconate semialdehyde <=> 2-Aminomuconate semialdehyde. 2-Amino-3-carboxymuconate semialdehyde <=> 2-Aminomuconate semialdehyde + CO2 (R04323, EC 4.1.1.45). Catalysed by aminocarboxymuconate-semialdehyde decarboxylase: NI25_04530.
  5,10-Methylenetetrahydrofolate <=> 5-Methyltetrahydrofolate. 5-Methyltetrahydrofolate + NAD+ <=> 5,10-Methylenetetrahydrofolate + NADH + H+ (R07168, EC 1.5.1.54). Catalysed by methylenetetrahydrofolate reductase (NADH): NI25_28660.
  2-Oxo-3-hydroxy-4-phosphobutanoate <=> O-Phospho-4-hydroxy-L-threonine. O-Phospho-4-hydroxy-L-threonine + 2-Oxoglutarate <=> 2-Oxo-3-hydroxy-4-phosphobutanoate + L-Glutamate (R05085, EC 2.6.1.52). Catalysed by phosphoserine aminotransferase: NI25_22095.
  Pyridoxine phosphate <=> Pyridoxal phosphate. Pyridoxine phosphate + Oxygen <=> Hydrogen peroxide + Pyridoxal phosphate (R00278, EC 1.4.3.5). Catalysed by pyridoxamine 5'-phosphate oxidase: NI25_22195, NI25_22340.
  L-4-Hydroxyphenylglycine + L-Arginine + L-Serine <=> Nocardicin G. 5 ATP + 3 L-4-Hydroxyphenylglycine + L-Arginine + L-Serine + H2O <=> 5 AMP + 5 Diphosphate + Nocardicin G + L-4-Hydroxyphenylglycyl-L-arginine (R10880). Catalysed by MbtH protein: NI25_01065, NI25_03830.
  D-Galactonate <=> 2-Dehydro-3-deoxy-D-galactonate. D-Galactonate <=> 2-Dehydro-3-deoxy-D-galactonate + H2O (R03033, EC 4.2.1.6). Catalysed by galactonate dehydratase: NI25_27090.
  Thiamin monophosphate <=> Thiamine. Thiamin monophosphate + H2O <=> Thiamine + Orthophosphate (R02135, EC 3.1.3.100). Catalysed by ribosome biogenesis GTPase / thiamine phosphate phosphatase: NI25_08630, NI25_13110.
  2-trans,6-trans-Farnesal <=> Farnesoic acid. 2-trans,6-trans-Farnesal + NAD+ + H2O <=> Farnesoic acid + NADH + H+ (R08146, EC 1.2.1.3). Catalysed by aldehyde dehydrogenase (NAD+): NI25_14340, NI25_17220, NI25_30650, NI25_36745.
  (S)-Malate <=> Glyoxylate. (S)-Malate + CoA <=> Acetyl-CoA + H2O + Glyoxylate (R00472, EC 2.3.3.9). Catalysed by malate synthase: NI25_08175.
  Maleic acid <=> Fumarate (R01087, EC 5.2.1.1). Catalysed by maleate isomerase: NI25_24670.

Name of this pathway: Metabolic pathways - Streptomyces sp. CCM_MD2014
KEGG pathway strd01100
